Pathway: Nitrogen cycle - Cellulomonas flavigena
KEGG pathway cfl01310
Organism: Cellulomonas flavigena (Prokaryotes > Bacteria > Actinomycetota > Cellulomonas)
Genes are placed on KEGG's reference pathway by orthology. The organism may not use every step.
Class: Pathway map

## Dissimilatory nitrate reduction, nitrate => ammonia (module M00530, complete in this genome)
1. Nitrate => Nitrite. Nitrite + Acceptor + H2O <=> Nitrate + Reduced acceptor (R00798, EC 1.7.99.-). Catalysed by nitrate reductase / nitrite oxidoreductase, alpha subunit: Cfla_1763; nitrate reductase / nitrite oxidoreductase, beta subunit: Cfla_1762; assimilatory nitrate reductase catalytic subunit: Cfla_0398; nitrate reductase gamma subunit: Cfla_1760. Alternatively: Nitrate + Hydroquinone <=> Nitrite + Quinone + H2O (R09497, EC 1.7.5.1). Catalysed by nitrate reductase / nitrite oxidoreductase, alpha subunit: Cfla_1763; nitrate reductase / nitrite oxidoreductase, beta subunit: Cfla_1762; nitrate reductase gamma subunit: Cfla_1760.
2. Nitrite => Ammonia. Ammonia + 3 NAD+ + 2 H2O <=> Nitrite + 3 NADH + 3 H+ (R00787, EC 1.7.1.15, 1.7.1.4). Catalysed by nitrite reductase (NADH) large subunit: Cfla_1772, Cfla_2917; nitrite reductase (NADH) small subunit: Cfla_1773, Cfla_2916; nitrite reductase [NAD(P)H] small subunit: Cfla_0396; nitrite reductase [NAD(P)H] large subunit: Cfla_0397.

## Denitrification, nitrate => nitrogen (module M00529, partly present)
1. Nitrate => Nitrite. Reaction R00798 (Cfla_1763, Cfla_1762, Cfla_0398, Cfla_1760), as in step 1 of module M00530.
2. Nitrite => Nitric oxide. Nitric oxide + H2O + Ferricytochrome c <=> Nitrite + Ferrocytochrome c + H+ (R00783, EC 1.7.2.1). Catalysed by nitrite reductase (NO-forming): Cfla_1768. Alternatively: Nitric oxide + H2O + Oxidized azurin <=> Nitrite + Reduced azurin + H+ (R00785, EC 1.7.2.1). Catalysed by nitrite reductase (NO-forming): Cfla_1768.
3. Nitric oxide => Nitrous oxide. Reaction R00294. No gene is listed for this step.
4. Nitrous oxide => Nitrogen. Reaction R02804. No gene is listed for this step.

## Modules complete in this genome
- Assimilatory nitrate reduction, nitrate => ammonia (M00531)
- Dissimilatory nitrate reduction, nitrate => ammonia (M00530)
